A KEGG organism pathway
Organism: Mariniplasma anaerobium (Prokaryotes > Bacteria > Mycoplasmatota > Mariniplasma)
Derived from the reference map by orthology, which does not show that the pathway is active here.

[Reaction sequence 1]
(1) Acetyl-CoA <=> Acetyl phosphate. Acetyl-CoA + Orthophosphate <=> CoA + Acetyl phosphate (R00230, EC 2.3.1.8). Catalysed by putative phosphotransacetylase: MPAN_000190.
(2) Acetyl phosphate <=> Acetate. ATP + Acetate <=> ADP + Acetyl phosphate (R00315, EC 2.7.2.1). Catalysed by acetate kinase: ackA (MPAN_010870).

[Reaction sequence 2 (genes listed for only part of it)]
(1) beta-D-Glucose 6-phosphate <=> D-Glucono-1,5-lactone 6-phosphate. beta-D-Glucose 6-phosphate + NADP+ <=> D-Glucono-1,5-lactone 6-phosphate + NADPH + H+ (R02736, EC 1.1.1.363, 1.1.1.49). Catalysed by glucose-6-phosphate 1-dehydrogenase: zwf (MPAN_012030). Alternatively: beta-D-Glucose 6-phosphate + NAD+ <=> D-Glucono-1,5-lactone 6-phosphate + NADH + H+ (R10907, EC 1.1.1.363). Catalysed by glucose-6-phosphate 1-dehydrogenase: zwf.
(2) D-Glucono-1,5-lactone 6-phosphate <=> 6-Phospho-D-gluconate. Reaction R02035. No gene is listed for this step.
(3) 6-Phospho-D-gluconate <=> D-Ribulose 5-phosphate. 6-Phospho-D-gluconate + NADP+ <=> D-Ribulose 5-phosphate + CO2 + NADPH + H+ (R01528, EC 1.1.1.44). Catalysed by 6-phosphogluconate dehydrogenase: MPAN_015310. Alternatively: 6-Phospho-D-gluconate + NAD+ <=> D-Ribulose 5-phosphate + CO2 + NADH + H+ (R10221, EC 1.1.1.343). Catalysed by 6-phosphogluconate dehydrogenase: MPAN_015310.
(4) D-Ribulose 5-phosphate <=> D-Xylulose 5-phosphate (R01529, EC 5.1.3.1). Catalysed by ribulose-phosphate 3-epimerase: rpe (MPAN_013060).
(5) From the product of step 3: D-Ribulose 5-phosphate <=> D-Ribose 5-phosphate. D-Ribose 5-phosphate <=> D-Ribulose 5-phosphate (R01056, EC 5.3.1.6). Catalysed by ribose 5-phosphate isomerase B: MPAN_003310.
(6) D-Ribose 5-phosphate + D-Xylulose 5-phosphate <=> Sedoheptulose 7-phosphate + D-Glyceraldehyde 3-phosphate. Sedoheptulose 7-phosphate + D-Glyceraldehyde 3-phosphate <=> D-Ribose 5-phosphate + D-Xylulose 5-phosphate (R01641, EC 2.2.1.1). Catalysed by transketolase: tkt (MPAN_002060).
(7) Sedoheptulose 7-phosphate + D-Glyceraldehyde 3-phosphate <=> D-Erythrose 4-phosphate + D-Fructose 6-phosphate. Reaction R08575. No gene is listed for this step.
(8) D-Erythrose 4-phosphate + D-Xylulose 5-phosphate <=> D-Fructose 6-phosphate + D-Glyceraldehyde 3-phosphate. D-Fructose 6-phosphate + D-Glyceraldehyde 3-phosphate <=> D-Erythrose 4-phosphate + D-Xylulose 5-phosphate (R01067, EC 2.2.1.1). Catalysed by transketolase: tkt.
(9) D-Fructose 6-phosphate <=> alpha-D-Glucose 6-phosphate. alpha-D-Glucose 6-phosphate <=> D-Fructose 6-phosphate (R13199, EC 5.3.1.9). Catalysed by glucose-6-phosphate isomerase: pgi (MPAN_000430).
(10) alpha-D-Glucose 6-phosphate <=> beta-D-Glucose 6-phosphate (R02739, EC 5.3.1.9). Catalysed by glucose-6-phosphate isomerase: pgi.

[Reaction sequence 3 (genes listed for only part of it)]
(1) CO2 + D-Ribulose 1,5-bisphosphate <=> 3-Phospho-D-glycerate. Reaction R00024. No gene is listed for this step.
(2) 3-Phospho-D-glycerate <=> 3-Phospho-D-glyceroyl phosphate. ATP + 3-Phospho-D-glycerate <=> ADP + 3-Phospho-D-glyceroyl phosphate (R01512, EC 2.7.2.3). Catalysed by phosphoglycerate kinase: pgk (MPAN_014620).
(3) 3-Phospho-D-glyceroyl phosphate <=> D-Glyceraldehyde 3-phosphate. D-Glyceraldehyde 3-phosphate + Orthophosphate + NAD+ <=> 3-Phospho-D-glyceroyl phosphate + NADH + H+ (R01061, EC 1.2.1.12). Catalysed by glyceraldehyde 3-phosphate dehydrogenase (phosphorylating): MPAN_014340.
(4) D-Glyceraldehyde 3-phosphate <=> Glycerone phosphate (R01015, EC 5.3.1.1). Catalysed by triosephosphate isomerase (TIM): tpiA (MPAN_014590).
(5) D-Glyceraldehyde 3-phosphate + Glycerone phosphate <=> D-Fructose 1,6-bisphosphate. D-Fructose 1,6-bisphosphate <=> Glycerone phosphate + D-Glyceraldehyde 3-phosphate (R01068, EC 4.1.2.13). Catalysed by fructose-bisphosphate aldolase, class II: MPAN_017410.
(6) D-Fructose 1,6-bisphosphate <=> D-Fructose 6-phosphate. Reaction R00762. No gene is listed for this step.
(7) D-Fructose 6-phosphate + D-Glyceraldehyde 3-phosphate <=> D-Erythrose 4-phosphate + D-Xylulose 5-phosphate. Reaction R01067 (tkt), as in step 8 of reaction sequence 2.
(8) D-Erythrose 4-phosphate + Glycerone phosphate <=> Sedoheptulose 1,7-bisphosphate. Sedoheptulose 1,7-bisphosphate <=> Glycerone phosphate + D-Erythrose 4-phosphate (R01829, EC 4.1.2.13). Catalysed by fructose-bisphosphate aldolase, class II: MPAN_017410.
(9) From the product of step 7: D-Erythrose 4-phosphate + D-Fructose 6-phosphate <=> Sedoheptulose 7-phosphate + D-Glyceraldehyde 3-phosphate. Reaction R08575. No gene is listed for this step.
(10) From the product of step 8: Sedoheptulose 1,7-bisphosphate <=> Sedoheptulose 7-phosphate. Reaction R01845. No gene is listed for this step.
(11) Sedoheptulose 7-phosphate + D-Glyceraldehyde 3-phosphate <=> D-Ribose 5-phosphate + D-Xylulose 5-phosphate. Reaction R01641 (tkt), as in step 6 of reaction sequence 2.
(12) D-Ribose 5-phosphate <=> D-Ribulose 5-phosphate. Reaction R01056 (MPAN_003310), as in step 5 of reaction sequence 2.
(13) From the product of step 11: D-Xylulose 5-phosphate <=> D-Ribulose 5-phosphate. Reaction R01529 (rpe), as in step 4 of reaction sequence 2.
(14) D-Ribulose 5-phosphate <=> D-Ribulose 1,5-bisphosphate. Reaction R01523. No gene is listed for this step.

[Reaction sequence 4 (genes listed for only part of it)]
(1) Ascorbate <=> L-Ascorbate 6-phosphate. Protein N(pi)-phospho-L-histidine + Ascorbate <=> Protein histidine + L-Ascorbate 6-phosphate (R07671, EC 2.7.1.194). Catalysed by ascorbate PTS system EIIA or EIIAB component: MPAN_005750; ascorbate PTS system EIIB component: sgaB (MPAN_005770); ascorbate PTS system EIIC component: MPAN_005760.
(2) L-Ascorbate 6-phosphate <=> 3-Dehydro-L-gulonate 6-phosphate. L-Ascorbate 6-phosphate + H2O <=> 3-Dehydro-L-gulonate 6-phosphate (R07677, EC 3.1.1.-). Catalysed by L-ascorbate 6-phosphate lactonase: ulaG (MPAN_005740).
(3) 3-Dehydro-L-gulonate 6-phosphate <=> L-Xylulose 5-phosphate. Reaction R07125. No gene is listed for this step.
(4) L-Xylulose 5-phosphate <=> L-Ribulose 5-phosphate. L-Ribulose 5-phosphate <=> L-Xylulose 5-phosphate (R03244, EC 5.1.3.22). Catalysed by L-ribulose-5-phosphate 3-epimerase: MPAN_005810.
(5) L-Ribulose 5-phosphate <=> D-Xylulose 5-phosphate (R05850, EC 5.1.3.4). Catalysed by L-ribulose-5-phosphate 4-epimerase: araD2 (MPAN_005800).

[Further reactions]
* Acetyl-CoA <=> Malonyl-CoA. ATP + Acetyl-CoA + HCO3- <=> ADP + Orthophosphate + Malonyl-CoA (R00742, EC 6.4.1.2). Catalysed by acetyl-CoA carboxylase, biotin carboxylase subunit: accC (MPAN_011980); acetyl-CoA carboxylase carboxyl transferase subunit alpha: accA (MPAN_011960); acetyl-CoA carboxylase carboxyl transferase subunit beta: accD (MPAN_011970); acetyl-CoA carboxylase biotin carboxyl carrier protein: accB (MPAN_011990).
* Fumarate <=> (S)-Malate. (S)-Malate <=> Fumarate + H2O (R01082, EC 4.2.1.2). Catalysed by fumarate hydratase subunit alpha: MPAN_001610; fumarate hydratase subunit beta: fumA' (MPAN_001620).
* Acetoacetyl-CoA <=> Acetyl-CoA. 2 Acetyl-CoA <=> CoA + Acetoacetyl-CoA (R00238, EC 2.3.1.9). Catalysed by acetyl-CoA C-acetyltransferase: MPAN_009120.
* Acetyl-CoA <=> Pyruvate. 2 Reduced ferredoxin + Acetyl-CoA + CO2 + 2 H+ <=> 2 Oxidized ferredoxin + Pyruvate + CoA (R01196, EC 1.2.7.1, 1.2.7.11). Catalysed by 2-oxoglutarate/2-oxoacid ferredoxin oxidoreductase subunit alpha: MPAN_013630; 2-oxoglutarate/2-oxoacid ferredoxin oxidoreductase subunit beta: MPAN_013620; pyruvate-ferredoxin/flavodoxin oxidoreductase: MPAN_014820.
* Acetyl-CoA <=> Pyruvate. Pyruvate + CoA + Oxidized flavodoxin <=> Acetyl-CoA + CO2 + Reduced flavodoxin (R10866, EC 1.2.8.1). Catalysed by pyruvate-ferredoxin/flavodoxin oxidoreductase: MPAN_014820.
* Pyruvate <=> Phosphoenolpyruvate. ATP + Pyruvate + Orthophosphate <=> AMP + Phosphoenolpyruvate + Diphosphate (R00206, EC 2.7.9.1). Catalysed by pyruvate, orthophosphate dikinase: ppdK (MPAN_003980).
* Succinyl-CoA <=> 2-Oxoglutarate. 2 Reduced ferredoxin + Succinyl-CoA + CO2 + 2 H+ <=> 2 Oxidized ferredoxin + 2-Oxoglutarate + CoA (R01197, EC 1.2.7.11, 1.2.7.3). Catalysed by 2-oxoglutarate/2-oxoacid ferredoxin oxidoreductase subunit alpha: MPAN_013630; 2-oxoglutarate/2-oxoacid ferredoxin oxidoreductase subunit beta: MPAN_013620; 2-oxoglutarate ferredoxin oxidoreductase subunit delta: MPAN_013640; 2-oxoglutarate ferredoxin oxidoreductase subunit gamma: MPAN_013610.
* (R)-3-Hydroxybutanoyl-CoA <=> Crotonoyl-CoA. (R)-3-Hydroxybutanoyl-CoA <=> Crotonoyl-CoA + H2O (R03027, EC 4.2.1.55). Catalysed by 3-hydroxybutyryl-CoA dehydratase: MPAN_016060.
* 2-Oxoglutarate <=> L-Glutamate. L-Glutamate + NADP+ + H2O <=> 2-Oxoglutarate + Ammonia + NADPH + H+ (R00248, EC 1.4.1.13). Catalysed by glutamate synthase (NADPH) small chain: MPAN_006240, aspB (MPAN_011700).
* L-Glutamate <=> L-threo-3-Methylaspartate. L-threo-3-Methylaspartate <=> L-Glutamate (R00262, EC 5.4.99.1). Catalysed by methylaspartate mutase sigma subunit: MPAN_001710; methylaspartate mutase epsilon subunit: glmE (MPAN_001690).
* L-threo-3-Methylaspartate <=> Mesaconate. L-threo-3-Methylaspartate <=> Mesaconate + Ammonia (R03696, EC 4.3.1.2). Catalysed by methylaspartate ammonia-lyase: MPAN_001680.
* Glycine <=> L-Serine. 5,10-Methylenetetrahydrofolate + Glycine + H2O <=> Tetrahydrofolate + L-Serine (R00945, EC 2.1.2.1). Catalysed by glycine hydroxymethyltransferase: glyA (MPAN_001900).
* D-Glycerate <=> 2-Phospho-D-glycerate. D-Glycerate + ATP <=> 2-Phospho-D-glycerate + ADP (R08572, EC 2.7.1.165). Catalysed by glycerate 2-kinase: garK (MPAN_010730).
* 2-Phospho-D-glycerate <=> Phosphoenolpyruvate. 2-Phospho-D-glycerate <=> Phosphoenolpyruvate + H2O (R00658, EC 4.2.1.11). Catalysed by enolase 1/2/3: eno (MPAN_005130).
* Formate + Tetrahydrofolate <=> 10-Formyltetrahydrofolate. Tetrahydrofolate + Formate + ATP <=> ADP + Orthophosphate + 10-Formyltetrahydrofolate (R00943, EC 6.3.4.3). Catalysed by formate--tetrahydrofolate ligase: fhs (MPAN_001860).
* 10-Formyltetrahydrofolate <=> 5,10-Methenyltetrahydrofolate. 5,10-Methenyltetrahydrofolate + H2O <=> 10-Formyltetrahydrofolate + H+ (R01655, EC 3.5.4.9). Catalysed by methylenetetrahydrofolate dehydrogenase (NADP+) / methenyltetrahydrofolate cyclohydrolase: folD (MPAN_001870).
* 5,10-Methenyltetrahydrofolate <=> 5,10-Methylenetetrahydrofolate. 5,10-Methylenetetrahydrofolate + NADP+ <=> 5,10-Methenyltetrahydrofolate + NADPH (R01220, EC 1.5.1.5). Catalysed by methylenetetrahydrofolate dehydrogenase (NADP+) / methenyltetrahydrofolate cyclohydrolase: folD.
* D-Fructose 6-phosphate <=> D-Fructose 1,6-bisphosphate. ATP + D-Fructose 6-phosphate <=> ADP + D-Fructose 1,6-bisphosphate (R00756, EC 2.7.1.11). Catalysed by 6-phosphofructokinase 1: pfkA (MPAN_003970); ATP-dependent phosphofructokinase / diphosphate-dependent phosphofructokinase: pfp (MPAN_003960).
* Pyruvate <=> Phosphoenolpyruvate. ATP + Pyruvate <=> ADP + Phosphoenolpyruvate (R00200, EC 2.7.1.40). Catalysed by pyruvate kinase: MPAN_013960.
* Pyruvate <=> Acetyl-CoA. Pyruvate + CoA + NAD+ <=> Acetyl-CoA + CO2 + NADH + H+ (R00209, EC 1.2.1.104). Catalysed by pyruvate dehydrogenase E1 component subunit alpha: pdhA (MPAN_016500); pyruvate dehydrogenase E1 component subunit beta: MPAN_016490; dihydrolipoyl dehydrogenase: MPAN_016470; pyruvate dehydrogenase E2 component (dihydrolipoyllysine-residue acetyltransferase): pdhC (MPAN_016480).
* Oxaloacetate <=> Phosphoenolpyruvate. GTP + Oxaloacetate <=> GDP + Phosphoenolpyruvate + CO2 (R00431, EC 4.1.1.32). Catalysed by phosphoenolpyruvate carboxykinase (GTP): pckG (MPAN_011460).
* Oxaloacetate <=> Phosphoenolpyruvate. ITP + Oxaloacetate <=> IDP + Phosphoenolpyruvate + CO2 (R00726, EC 4.1.1.32). Catalysed by phosphoenolpyruvate carboxykinase (GTP): pckG.
* L-Glutamate <=> L-Glutamine. 2 L-Glutamate + NADP+ <=> L-Glutamine + 2-Oxoglutarate + NADPH + H+ (R00114, EC 1.4.1.13). Catalysed by glutamate synthase (NADPH) small chain: MPAN_006240, aspB.
* L-Glutamate <=> 2-Oxoglutarate. L-Glutamate + NAD+ + H2O <=> 2-Oxoglutarate + Ammonia + NADH + H+ (R00243, EC 1.4.1.2). Catalysed by glutamate dehydrogenase: MPAN_007840.
* 2-Oxoglutarate <=> Succinyl-CoA. 2-Oxoglutarate + CoA + NAD+ <=> Succinyl-CoA + CO2 + NADH + H+ (R08549, EC 1.2.1.105). Catalysed by dihydrolipoyl dehydrogenase: MPAN_016470.
* 3-Phospho-D-glycerate <=> 3-Phosphonooxypyruvate. 3-Phospho-D-glycerate + NAD+ <=> 3-Phosphonooxypyruvate + NADH + H+ (R01513, EC 1.1.1.95). Catalysed by D-3-phosphoglycerate dehydrogenase / 2-oxoglutarate reductase: MPAN_015240.
* Glycerone phosphate <=> Methylglyoxal. Glycerone phosphate <=> Methylglyoxal + Orthophosphate (R01016, EC 4.2.3.3). Catalysed by methylglyoxal synthase: mgsA (MPAN_007260).
* D-Fructose 6-phosphate <=> D-Fructose 1,6-bisphosphate. Diphosphate + D-Fructose 6-phosphate <=> Orthophosphate + D-Fructose 1,6-bisphosphate (R00764, EC 2.7.1.90). Catalysed by ATP-dependent phosphofructokinase / diphosphate-dependent phosphofructokinase: pfp.
* D-Ribose 5-phosphate <=> 5-Phospho-alpha-D-ribose 1-diphosphate. ATP + D-Ribose 5-phosphate <=> AMP + 5-Phospho-alpha-D-ribose 1-diphosphate (R01049, EC 2.7.6.1). Catalysed by ribose-phosphate pyrophosphokinase: prs1 (MPAN_000250).
* Glutaconyl-1-CoA <=> Crotonoyl-CoA. Glutaconyl-1-CoA <=> Crotonoyl-CoA + CO2 (R03028, EC 1.3.8.6, 7.2.4.5). Catalysed by carboxybiotin decarboxylase: MPAN_010550; glutaconyl-CoA/methylmalonyl-CoA decarboxylase subunit gamma: MPAN_010540.
* L-Serine <=> O-Acetyl-L-serine. L-Serine + Acetyl-CoA <=> O-Acetyl-L-serine + CoA (R00586, EC 2.3.1.30). Catalysed by serine O-acetyltransferase: cysE (MPAN_004270).
* Hydrogen sulfide + O-Acetyl-L-serine <=> Acetate + L-Cysteine. O-Acetyl-L-serine + Hydrogen sulfide <=> L-Cysteine + Acetate (R00897, EC 2.5.1.47). Catalysed by cysteine synthase: MPAN_004260.
* L-Serine <=> 5,10-Methylenetetrahydromethanopterin. L-Serine + 5,6,7,8-Tetrahydromethanopterin <=> 5,10-Methylenetetrahydromethanopterin + Glycine + H2O (R09099, EC 2.1.2.1). Catalysed by glycine hydroxymethyltransferase: glyA.
* 2-Phospho-D-glycerate <=> 3-Phospho-D-glycerate (R01518, EC 5.4.2.12). Catalysed by 2,3-bisphosphoglycerate-independent phosphoglycerate mutase: gpmI (MPAN_005100).
* alpha-D-Glucose 6-phosphate <=> beta-D-Fructose 6-phosphate (R02740, EC 5.3.1.9). Catalysed by glucose-6-phosphate isomerase: pgi.
* Ammonia <=> L-Glutamine. ATP + L-Glutamate + Ammonia <=> ADP + Orthophosphate + L-Glutamine (R00253, EC 6.3.1.2). Catalysed by glutamine synthetase: glnA (MPAN_009690), MPAN_015260.
* Acrylic acid <=> Acrylamide. Acrylic acid + Ammonia <=> Acrylamide + H2O (R05551, EC 3.5.1.4). Catalysed by amidase: gatA (MPAN_007480).
* 3'-Phosphoadenylyl sulfate <=> Adenylyl sulfate. 3'-Phosphoadenylyl sulfate + H2O <=> Adenylyl sulfate + Orthophosphate (R00508, EC 3.1.3.7). Catalysed by bifunctional oligoribonuclease and PAP phosphatase NrnA: MPAN_017520, MPAN_017530.
* Carbamoyl phosphate <=> Ammonia + CO2. ATP + Ammonia + HCO3- <=> ADP + Carbamoyl phosphate + H2O (R00150, EC 2.7.2.2). Catalysed by carbamate kinase: MPAN_015300.
* D-Glucose 1-phosphate <=> UDP-glucose. UTP + D-Glucose 1-phosphate <=> Diphosphate + UDP-glucose (R00289, EC 2.7.7.9). Catalysed by UTP--glucose-1-phosphate uridylyltransferase: gtaB (MPAN_000140).
* D-Fructose <=> D-Fructose 1-phosphate. ATP + D-Fructose <=> ADP + D-Fructose 1-phosphate (R00866, EC 2.7.1.3). Catalysed by ketohexokinase: MPAN_006620.
* D-Fructose 1-phosphate <=> Glycerone phosphate. D-Fructose 1-phosphate <=> Glycerone phosphate + D-Glyceraldehyde (R02568, EC 4.1.2.13). Catalysed by fructose-bisphosphate aldolase, class II: MPAN_017410.
* alpha-D-Glucose <=> beta-D-Glucose (R01602, EC 5.1.3.3). Catalysed by aldose 1-epimerase: MPAN_008240.
* beta-D-Glucose <=> beta-D-Glucose 6-phosphate. ATP + beta-D-Glucose <=> ADP + beta-D-Glucose 6-phosphate (R01600, EC 2.7.1.2). Catalysed by glucokinase: glcK (MPAN_002190).
* alpha-D-Glucose <=> alpha-D-Glucose 6-phosphate. ATP + alpha-D-Glucose <=> ADP + alpha-D-Glucose 6-phosphate (R01786, EC 2.7.1.2). Catalysed by glucokinase: glcK.
* D-Glucose 1-phosphate <=> alpha-D-Glucose 6-phosphate (R00959, EC 5.4.2.2). Catalysed by phosphoglucomutase: pgcA (MPAN_009300).
* Butanoyl-CoA <=> Crotonoyl-CoA. Butanoyl-CoA + NAD+ <=> Crotonoyl-CoA + NADH + H+ (R01171, EC 1.3.1.44). Catalysed by enoyl-[acyl-carrier protein] reductase / trans-2-enoyl-CoA reductase (NAD+): fabV (MPAN_010960).
* Butanoyl-CoA <=> Crotonoyl-CoA. Butanoyl-CoA + FAD <=> FADH2 + Crotonoyl-CoA (R01175, EC 1.3.8.1). Catalysed by butyryl-CoA dehydrogenase: bcd2 (MPAN_009150).
* O-Phospho-L-homoserine <=> L-Threonine. O-Phospho-L-homoserine + H2O <=> L-Threonine + Orthophosphate (R01466, EC 4.2.3.1). Catalysed by threonine synthase: MPAN_016190.
* (S)-Lactate <=> Pyruvate. (S)-Lactate + NAD+ <=> Pyruvate + NADH + H+ (R00703, EC 1.1.1.27). Catalysed by L-lactate dehydrogenase: ldh2 (MPAN_007900).
* N-Succinyl-LL-2,6-diaminoheptanedioate <=> LL-2,6-Diaminoheptanedioate. N-Succinyl-LL-2,6-diaminoheptanedioate + H2O <=> Succinate + LL-2,6-Diaminoheptanedioate (R02734, EC 3.5.1.18). Catalysed by succinyl-diaminopimelate desuccinylase: MPAN_008400.
* D-Fructose <=> D-Fructose 1-phosphate. Protein N(pi)-phospho-L-histidine + D-Fructose <=> Protein histidine + D-Fructose 1-phosphate (R03232, EC 2.7.1.202). Catalysed by fructose PTS system EIIA component: MPAN_002720; fructose PTS system EIIBC or EIIC component: MPAN_002740.
* D-Allose 6-phosphate <=> D-Allulose 6-phosphate (R09030, EC 5.3.1.6). Catalysed by ribose 5-phosphate isomerase B: MPAN_003310.
* O-Phospho-L-serine <=> 3-Phosphonooxypyruvate. O-Phospho-L-serine + 2-Oxoglutarate <=> 3-Phosphonooxypyruvate + L-Glutamate (R04173, EC 2.6.1.52). Catalysed by phosphoserine aminotransferase: MPAN_015230.
* 2-Phenylacetamide <=> Phenylacetic acid. 2-Phenylacetamide + H2O <=> Phenylacetic acid + Ammonia (R02540, EC 3.5.1.4). Catalysed by amidase: gatA.
* 3-Hydroxy-5-oxohexanoate <=> 3-Hydroxy-5-oxohexanoyl-CoA. 3-Hydroxy-5-oxohexanoate + Acetyl-CoA <=> 3-Hydroxy-5-oxohexanoyl-CoA + Acetate (R07832, EC 2.8.3.8). Catalysed by acetate CoA/acetoacetate CoA-transferase alpha subunit: MPAN_016050; acetate CoA/acetoacetate CoA-transferase beta subunit: scoB (MPAN_016040).
* Benzamide <=> Benzoate. Benzamide + H2O <=> Benzoate + Ammonia (R05590, EC 3.5.1.4). Catalysed by amidase: gatA.

This pathway is Microbial metabolism in diverse environments - Mariniplasma anaerobium.
KEGG pathway manr01120
Class: Pathway map

[Modules complete in this genome]
* Phosphate acetyltransferase-acetate kinase pathway, acetyl-CoA => acetate (M00579)
